Pathway: Microbial metabolism in diverse environments - Afipia carboxidovorans OM5 (Mississippi) (part 1 of 2)
KEGG pathway oca01120
Organism: Afipia carboxidovorans OM5 (Mississippi) (Prokaryotes > Bacteria > Alphaproteobacteria > Afipia)
Projected from a reference pathway through KEGG orthologs, so not all of it need apply to this organism.
Class: Pathway map

## Pentose phosphate pathway (Pentose phosphate cycle) (module M00004, complete in this genome)
1. beta-D-Glucose 6-phosphate <=> D-Glucono-1,5-lactone 6-phosphate. beta-D-Glucose 6-phosphate + NADP+ <=> D-Glucono-1,5-lactone 6-phosphate + NADPH + H+ (R02736, EC 1.1.1.363, 1.1.1.49). Catalysed by glucose-6-phosphate 1-dehydrogenase: zwf (OCAR_5068). Alternatively: beta-D-Glucose 6-phosphate + NAD+ <=> D-Glucono-1,5-lactone 6-phosphate + NADH + H+ (R10907, EC 1.1.1.363). Catalysed by glucose-6-phosphate 1-dehydrogenase: zwf.
2. D-Glucono-1,5-lactone 6-phosphate <=> 6-Phospho-D-gluconate. D-Glucono-1,5-lactone 6-phosphate + H2O <=> 6-Phospho-D-gluconate (R02035, EC 3.1.1.31). Catalysed by 6-phosphogluconolactonase: pgl (OCAR_5067).
3. 6-Phospho-D-gluconate <=> D-Ribulose 5-phosphate. 6-Phospho-D-gluconate + NADP+ <=> D-Ribulose 5-phosphate + CO2 + NADPH + H+ (R01528, EC 1.1.1.44). Catalysed by 6-phosphogluconate dehydrogenase: gnd (OCAR_5069). Alternatively: 6-Phospho-D-gluconate + NAD+ <=> D-Ribulose 5-phosphate + CO2 + NADH + H+ (R10221, EC 1.1.1.343). Catalysed by 6-phosphogluconate dehydrogenase: gnd.
4. D-Ribulose 5-phosphate <=> D-Xylulose 5-phosphate (R01529, EC 5.1.3.1). Catalysed by ribulose-phosphate 3-epimerase: rpe (OCAR_5463).
5. From the product of step 3: D-Ribulose 5-phosphate <=> D-Ribose 5-phosphate. D-Ribose 5-phosphate <=> D-Ribulose 5-phosphate (R01056, EC 5.3.1.6). Catalysed by ribose 5-phosphate isomerase A: rpiA (OCAR_6529).
6. D-Ribose 5-phosphate + D-Xylulose 5-phosphate <=> Sedoheptulose 7-phosphate + D-Glyceraldehyde 3-phosphate. Sedoheptulose 7-phosphate + D-Glyceraldehyde 3-phosphate <=> D-Ribose 5-phosphate + D-Xylulose 5-phosphate (R01641, EC 2.2.1.1). Catalysed by transketolase: tkt (OCAR_5071), tkt (OCAR_7310).
7. Sedoheptulose 7-phosphate + D-Glyceraldehyde 3-phosphate <=> D-Erythrose 4-phosphate + D-Fructose 6-phosphate (R08575, EC 2.2.1.2). Catalysed by transaldolase / glucose-6-phosphate isomerase: OCAR_5070.
8. D-Erythrose 4-phosphate + D-Xylulose 5-phosphate <=> D-Fructose 6-phosphate + D-Glyceraldehyde 3-phosphate. D-Fructose 6-phosphate + D-Glyceraldehyde 3-phosphate <=> D-Erythrose 4-phosphate + D-Xylulose 5-phosphate (R01067, EC 2.2.1.1). Catalysed by transketolase: tkt.
9. D-Fructose 6-phosphate <=> alpha-D-Glucose 6-phosphate. alpha-D-Glucose 6-phosphate <=> D-Fructose 6-phosphate (R13199, EC 5.3.1.9). Catalysed by transaldolase / glucose-6-phosphate isomerase: OCAR_5070.
10. alpha-D-Glucose 6-phosphate <=> beta-D-Glucose 6-phosphate (R02739, EC 5.3.1.9). Catalysed by transaldolase / glucose-6-phosphate isomerase: OCAR_5070.

## Methylcitrate cycle (module M00982, complete in this genome)
1. Oxaloacetate + Propanoyl-CoA <=> 2-Methylcitrate. 2-Methylcitrate + CoA <=> Propanoyl-CoA + Oxaloacetate + H2O (R00931, EC 2.3.3.5). Catalysed by 2-methylcitrate synthase: OCAR_7075.
2. 2-Methylcitrate <=> 2-Methyl-trans-aconitate. Reaction R11263. No gene is listed for this step.
3. 2-Methyl-trans-aconitate <=> (Z)-But-2-ene-1,2,3-tricarboxylate. Reaction R11264. No gene is listed for this step.
- Alternative to steps 2-3: 2-Methylcitrate <=> (Z)-But-2-ene-1,2,3-tricarboxylate. 2-Methylcitrate <=> (Z)-But-2-ene-1,2,3-tricarboxylate + H2O (R04424, EC 4.2.1.79). Catalysed by 2-methylcitrate dehydratase: OCAR_7076.
4. (Z)-But-2-ene-1,2,3-tricarboxylate <=> (2S,3R)-3-Hydroxybutane-1,2,3-tricarboxylate. (2S,3R)-3-Hydroxybutane-1,2,3-tricarboxylate <=> (Z)-But-2-ene-1,2,3-tricarboxylate + H2O (R04425, EC 4.2.1.99). Catalysed by aconitate hydratase A / 2-methylisocitrate dehydratase: acnA (OCAR_4571).
5. (2S,3R)-3-Hydroxybutane-1,2,3-tricarboxylate <=> Succinate. (2S,3R)-3-Hydroxybutane-1,2,3-tricarboxylate <=> Pyruvate + Succinate (R00409, EC 4.1.3.30). Catalysed by isocitrate/methylisocitrate lyase: OCAR_7022; methylisocitrate lyase: prpB (OCAR_7074).
6. Succinate <=> Fumarate. Quinone + Succinate <=> Hydroquinone + Fumarate (R02164, EC 1.3.5.1). Catalysed by succinate dehydrogenase flavoprotein subunit: sdhA (OCAR_4289); succinate dehydrogenase iron-sulfur subunit: OCAR_4290; succinate dehydrogenase cytochrome b subunit: sdhC (OCAR_4287); succinate dehydrogenase membrane anchor subunit: sdhD (OCAR_4288).
7. Fumarate <=> (S)-Malate. (S)-Malate <=> Fumarate + H2O (R01082, EC 4.2.1.2). Catalysed by fumarate hydratase, class I: OCAR_5410; fumarate hydratase, class II: fumC (OCAR_5274).
8. (S)-Malate <=> Oxaloacetate. (S)-Malate + NAD+ <=> Oxaloacetate + NADH + H+ (R00342, EC 1.1.1.37). Catalysed by malate dehydrogenase: OCAR_4581.

## Assimilatory sulfate reduction, sulfate => H2S (module M00176, complete in this genome)
1. Sulfate <=> Adenylyl sulfate. ATP + Sulfate <=> Diphosphate + Adenylyl sulfate (R00529, EC 2.7.7.4). Catalysed by bifunctional enzyme CysN/CysC: NodQ bifunctional enzyme (OCAR_7391); sulfate adenylyltransferase subunit 2: cysD (OCAR_7390).
2. Adenylyl sulfate <=> 3'-Phosphoadenylyl sulfate. ATP + Adenylyl sulfate <=> ADP + 3'-Phosphoadenylyl sulfate (R00509, EC 2.7.1.25). Catalysed by bifunctional enzyme CysN/CysC: NodQ bifunctional enzyme.
3. 3'-Phosphoadenylyl sulfate <=> Sulfite. Thioredoxin + 3'-Phosphoadenylyl sulfate <=> Thioredoxin disulfide + Sulfite + Adenosine 3',5'-bisphosphate (R02021, EC 1.8.4.8). Catalysed by phosphoadenosine phosphosulfate reductase: OCAR_7387.
4. Sulfite <=> Hydrogen sulfide. Hydrogen sulfide + 3 NADP+ + 3 H2O <=> Sulfite + 3 NADPH + 3 H+ (R00858, EC 1.8.1.2). Catalysed by sulfite reductase (NADPH) flavoprotein alpha-component: OCAR_4547, OCAR_4879; sulfite reductase (NADPH) hemoprotein beta-component: cysI (OCAR_4548).

## Assimilatory nitrate reduction, nitrate => ammonia (module M00531, complete in this genome)
1. Nitrate <=> Nitrite. Nitrite + Acceptor + H2O <=> Nitrate + Reduced acceptor (R00798, EC 1.7.99.-). Catalysed by nitrate reductase / nitrite oxidoreductase, alpha subunit: OCAR_5043; nitrate reductase / nitrite oxidoreductase, beta subunit: narH (OCAR_5044); assimilatory nitrate reductase catalytic subunit: OCAR_6834; nitrate reductase gamma subunit: narI (OCAR_5046).
2. Nitrite <=> Ammonia. Ammonia + 3 NAD+ + 2 H2O <=> Nitrite + 3 NADH + 3 H+ (R00787, EC 1.7.1.4). Catalysed by nitrite reductase [NAD(P)H] small subunit: nirD (OCAR_6835); nitrite reductase [NAD(P)H] large subunit: nirB (OCAR_6836). Alternatively: Ammonia + 3 NADP+ + 2 H2O <=> Nitrite + 3 NADPH + 3 H+ (R00789, EC 1.7.1.4). Catalysed by nitrite reductase [NAD(P)H] small subunit: nirD; nitrite reductase [NAD(P)H] large subunit: nirB.

## Phosphate acetyltransferase-acetate kinase pathway, acetyl-CoA => acetate (module M00579, complete in this genome)
1. Acetyl-CoA <=> Acetyl phosphate. Acetyl-CoA + Orthophosphate <=> CoA + Acetyl phosphate (R00230, EC 2.3.1.8). Catalysed by phosphate acetyltransferase: OCAR_4864, OCAR_6746.
2. Acetyl phosphate <=> Acetate. ATP + Acetate <=> ADP + Acetyl phosphate (R00315, EC 2.7.2.1). Catalysed by acetate kinase: ackA (OCAR_4865).

## CAM (Crassulacean acid metabolism), light (module M00169, complete in this genome)
1. (S)-Malate <=> Pyruvate + CO2. (S)-Malate + NADP+ <=> Pyruvate + CO2 + NADPH + H+ (R00216, EC 1.1.1.40). Catalysed by malate dehydrogenase (oxaloacetate-decarboxylating)(NADP+): maeB (OCAR_6333).
2. Pyruvate <=> Phosphoenolpyruvate. ATP + Pyruvate + Orthophosphate <=> AMP + Phosphoenolpyruvate + Diphosphate (R00206, EC 2.7.9.1). Catalysed by pyruvate, orthophosphate dikinase: ppdK (OCAR_6946).

## Reductive pentose phosphate cycle (Calvin cycle) (module M00165, partly present)
1. CO2 + D-Ribulose 1,5-bisphosphate <=> 3-Phospho-D-glycerate. Reaction R00024. No gene is listed for this step.
2. 3-Phospho-D-glycerate <=> 3-Phospho-D-glyceroyl phosphate. ATP + 3-Phospho-D-glycerate <=> ADP + 3-Phospho-D-glyceroyl phosphate (R01512, EC 2.7.2.3). Catalysed by phosphoglycerate kinase: pgk (OCAR_7312).
3. 3-Phospho-D-glyceroyl phosphate <=> D-Glyceraldehyde 3-phosphate. D-Glyceraldehyde 3-phosphate + Orthophosphate + NAD+ <=> 3-Phospho-D-glyceroyl phosphate + NADH + H+ (R01061, EC 1.2.1.12). Catalysed by glyceraldehyde 3-phosphate dehydrogenase (phosphorylating): gap (OCAR_7311).
4. D-Glyceraldehyde 3-phosphate <=> Glycerone phosphate (R01015, EC 5.3.1.1). Catalysed by triosephosphate isomerase (TIM): tpiA (OCAR_6302).
5. D-Glyceraldehyde 3-phosphate + Glycerone phosphate <=> D-Fructose 1,6-bisphosphate. D-Fructose 1,6-bisphosphate <=> Glycerone phosphate + D-Glyceraldehyde 3-phosphate (R01068, EC 4.1.2.13). Catalysed by fructose-bisphosphate aldolase, class I: OCAR_7313.
6. D-Fructose 1,6-bisphosphate <=> D-Fructose 6-phosphate. D-Fructose 1,6-bisphosphate + H2O <=> D-Fructose 6-phosphate + Orthophosphate (R00762, EC 3.1.3.11). Catalysed by fructose-1,6-bisphosphatase II / sedoheptulose-1,7-bisphosphatase: glpX (OCAR_6017).
7. D-Fructose 6-phosphate + D-Glyceraldehyde 3-phosphate <=> D-Erythrose 4-phosphate + D-Xylulose 5-phosphate. Reaction R01067 (tkt), as in step 8 of module M00004.
8. D-Erythrose 4-phosphate + Glycerone phosphate <=> Sedoheptulose 1,7-bisphosphate. Sedoheptulose 1,7-bisphosphate <=> Glycerone phosphate + D-Erythrose 4-phosphate (R01829, EC 4.1.2.13). Catalysed by fructose-bisphosphate aldolase, class I: OCAR_7313.
9. From the product of step 7: D-Erythrose 4-phosphate + D-Fructose 6-phosphate <=> Sedoheptulose 7-phosphate + D-Glyceraldehyde 3-phosphate. Reaction R08575 (OCAR_5070), as in step 7 of module M00004.
10. From the product of step 8: Sedoheptulose 1,7-bisphosphate <=> Sedoheptulose 7-phosphate. Sedoheptulose 1,7-bisphosphate + H2O <=> Sedoheptulose 7-phosphate + Orthophosphate (R01845, EC 3.1.3.11, 3.1.3.37). Catalysed by fructose-1,6-bisphosphatase II / sedoheptulose-1,7-bisphosphatase: glpX.
11. Sedoheptulose 7-phosphate + D-Glyceraldehyde 3-phosphate <=> D-Ribose 5-phosphate + D-Xylulose 5-phosphate. Reaction R01641 (tkt), as in step 6 of module M00004.
12. D-Ribose 5-phosphate <=> D-Ribulose 5-phosphate. Reaction R01056 (rpiA), as in step 5 of module M00004.
13. From the product of step 11: D-Xylulose 5-phosphate <=> D-Ribulose 5-phosphate. Reaction R01529 (rpe), as in step 4 of module M00004.
14. D-Ribulose 5-phosphate <=> D-Ribulose 1,5-bisphosphate. Reaction R01523. No gene is listed for this step.

## Reductive citrate cycle (Arnon-Buchanan cycle) (module M00173, partly present)
1. Acetyl-CoA <=> Pyruvate. Reaction R01196 or R10866. No gene is listed for this step.
2. Pyruvate <=> Phosphoenolpyruvate. Reaction R00206 (ppdK), as in step 2 of module M00169.
3. Phosphoenolpyruvate <=> Oxaloacetate. Orthophosphate + Oxaloacetate <=> H2O + Phosphoenolpyruvate + CO2 (R00345, EC 4.1.1.31). Catalysed by phosphoenolpyruvate carboxylase: ppc (OCAR_5313).
4. Oxaloacetate <=> (S)-Malate. Reaction R00342 (OCAR_4581), as in step 8 of module M00982.
5. (S)-Malate <=> Fumarate. Reaction R01082 (OCAR_5410, fumC), as in step 7 of module M00982.
6. Fumarate <=> Succinate. Reaction R02164 (sdhA, OCAR_4290, sdhC, sdhD), as in step 6 of module M00982.
7. Succinate <=> Succinyl-CoA. ATP + Succinate + CoA <=> ADP + Orthophosphate + Succinyl-CoA (R00405, EC 6.2.1.5). Catalysed by succinyl-CoA synthetase alpha subunit: OCAR_6555, sucD (OCAR_6565), sucD (OCAR_6736); succinyl-CoA synthetase beta subunit: OCAR_6554, OCAR_6566, OCAR_6737.
8. Succinyl-CoA <=> 2-Oxoglutarate. Reaction R01197. No gene is listed for this step.
9. 2-Oxoglutarate <=> Isocitrate. Isocitrate + NADP+ <=> 2-Oxoglutarate + CO2 + NADPH + H+ (R00267, EC 1.1.1.42). Catalysed by isocitrate dehydrogenase: OCAR_5440.
10. Isocitrate <=> cis-Aconitate. Isocitrate <=> cis-Aconitate + H2O (R01900, EC 4.2.1.3). Catalysed by aconitate hydratase: acnA.
11. cis-Aconitate <=> Citrate. Citrate <=> cis-Aconitate + H2O (R01325, EC 4.2.1.3). Catalysed by aconitate hydratase: acnA.
12. Citrate <=> (3S)-Citryl-CoA. Reaction R01322. No gene is listed for this step.
13. (3S)-Citryl-CoA <=> Oxaloacetate + Acetyl-CoA. Reaction R00354. No gene is listed for this step.

## Formaldehyde assimilation, serine pathway (module M00346, partly present)
1. Glycine <=> L-Serine. 5,10-Methylenetetrahydrofolate + Glycine + H2O <=> Tetrahydrofolate + L-Serine (R00945, EC 2.1.2.1). Catalysed by glycine hydroxymethyltransferase: glyA (OCAR_5860).
2. L-Serine <=> Hydroxypyruvate. L-Serine + Glyoxylate <=> Hydroxypyruvate + Glycine (R00588, EC 2.6.1.45). Catalysed by alanine-glyoxylate transaminase / serine-glyoxylate transaminase / serine-pyruvate transaminase: OCAR_6690, OCAR_6692.
3. Hydroxypyruvate <=> D-Glycerate. D-Glycerate + NAD+ <=> Hydroxypyruvate + NADH + H+ (R01388, EC 1.1.1.26). Catalysed by glyoxylate reductase: OCAR_4494.
4. D-Glycerate <=> 2-Phospho-D-glycerate. D-Glycerate + ATP <=> 2-Phospho-D-glycerate + ADP (R08572, EC 2.7.1.165). Catalysed by glycerate 2-kinase: OCAR_7443.
5. 2-Phospho-D-glycerate <=> Phosphoenolpyruvate. 2-Phospho-D-glycerate <=> Phosphoenolpyruvate + H2O (R00658, EC 4.2.1.11). Catalysed by enolase 1/2/3: eno (OCAR_6292).
6. Phosphoenolpyruvate <=> Oxaloacetate. Reaction R00345 (ppc), as in step 3 of module M00173.
7. Oxaloacetate <=> (S)-Malate. Reaction R00342 (OCAR_4581), as in step 8 of module M00982.
8. (S)-Malate <=> L-Malyl-CoA. Reaction R01256. No gene is listed for this step.
9. L-Malyl-CoA <=> Glyoxylate. Reaction R00473. No gene is listed for this step.
10. Glyoxylate <=> Glycine. Reaction R00588 (OCAR_6690, OCAR_6692), as in step 2 of module M00346.

## F420 biosynthesis, archaea (module M00378, partly present)
1. 5-Amino-6-(1-D-ribitylamino)uracil <=> 5-Amino-5-(4-hydroxybenzyl)-6-(D-ribitylimino)-5,6-dihydrouracil. 5-Amino-6-(1-D-ribitylamino)uracil + L-Tyrosine + S-Adenosyl-L-methionine <=> 5-Amino-5-(4-hydroxybenzyl)-6-(D-ribitylimino)-5,6-dihydrouracil + Iminoglycine + L-Methionine + 5'-Deoxyadenosine (R12161, EC 2.5.1.147). Catalysed by FO synthase: OCAR_5007.
2. 5-Amino-5-(4-hydroxybenzyl)-6-(D-ribitylimino)-5,6-dihydrouracil <=> 7,8-Didemethyl-8-hydroxy-5-deazariboflavin. 5-Amino-5-(4-hydroxybenzyl)-6-(D-ribitylimino)-5,6-dihydrouracil + S-Adenosyl-L-methionine <=> 7,8-Didemethyl-8-hydroxy-5-deazariboflavin + Ammonia + L-Methionine + 5'-Deoxyadenosine (R12162, EC 4.3.1.32). Catalysed by FO synthase: OCAR_5007.
3. New starting compound: (2S)-2-Phospholactate <=> (2S)-Lactyl-2-diphospho-5'-guanosine. (2S)-2-Phospholactate + GTP <=> (2S)-Lactyl-2-diphospho-5'-guanosine + Diphosphate (R09397, EC 2.7.7.68). Catalysed by 2-phospho-L-lactate/phosphoenolpyruvate guanylyltransferase: OCAR_5006.
4. (2S)-Lactyl-2-diphospho-5'-guanosine + 7,8-Didemethyl-8-hydroxy-5-deazariboflavin <=> Coenzyme F420-0. 7,8-Didemethyl-8-hydroxy-5-deazariboflavin + (2S)-Lactyl-2-diphospho-5'-guanosine <=> Coenzyme F420-0 + GMP (R09398, EC 2.7.8.28). Catalysed by LPPG:FO 2-phospho-L-lactate transferase: cofD (OCAR_5005).
5. Coenzyme F420-0 <=> Coenzyme F420-1. Coenzyme F420-0 + GTP + L-Glutamate <=> Coenzyme F420-1 + GDP + Orthophosphate (R09399, EC 6.3.2.31). Catalysed by coenzyme F420-0:L-glutamate ligase / coenzyme F420-1:gamma-L-glutamate ligase: OCAR_5004.
6. Coenzyme F420-1 <=> Coenzyme F420. Coenzyme F420-1 + GTP + L-Glutamate <=> Coenzyme F420 + GDP + Orthophosphate (R09400, EC 6.3.2.34). Catalysed by coenzyme F420-0:L-glutamate ligase / coenzyme F420-1:gamma-L-glutamate ligase: OCAR_5004.

## Denitrification, nitrate => nitrogen (module M00529, partly present)
1. Nitrate <=> Nitrite. Reaction R00798 (OCAR_5043, narH, OCAR_6834, narI), as in step 1 of module M00531.
2. Nitrite <=> Nitric oxide. Nitric oxide + H2O + Ferricytochrome c <=> Nitrite + Ferrocytochrome c + H+ (R00783, EC 1.7.2.1). Catalysed by nitrite reductase (NO-forming): OCAR_5468, OCAR_7249. Alternatively: Nitric oxide + H2O + Oxidized azurin <=> Nitrite + Reduced azurin + H+ (R00785, EC 1.7.2.1). Catalysed by nitrite reductase (NO-forming): OCAR_5468, OCAR_7249.
3. Nitric oxide <=> Nitrous oxide. Reaction R00294. No gene is listed for this step.
4. Nitrous oxide <=> Nitrogen. Nitrogen + 2 Ferricytochrome c + H2O <=> Nitrous oxide + 2 Ferrocytochrome c + 2 H+ (R02804, EC 1.7.2.4). Catalysed by nitrous-oxide reductase: nosZ (OCAR_5030).

## Further reactions
- Acetyl-CoA <=> Malonyl-CoA. ATP + Acetyl-CoA + HCO3- <=> ADP + Orthophosphate + Malonyl-CoA (R00742, EC 6.4.1.2). Catalysed by acetyl-CoA carboxylase, biotin carboxylase subunit: accC (OCAR_5979); acetyl-CoA carboxylase carboxyl transferase subunit alpha: accA (OCAR_4079); acetyl-CoA carboxylase carboxyl transferase subunit beta: accD (OCAR_4479); acetyl-CoA carboxylase biotin carboxyl carrier protein: accB (OCAR_5980).
- 3-Hydroxypropionyl-CoA <=> Propenoyl-CoA. 3-Hydroxypropionyl-CoA <=> Propenoyl-CoA + H2O (R03045, EC 4.2.1.17). Catalysed by 3-hydroxyacyl-CoA dehydrogenase / enoyl-CoA hydratase / 3-hydroxybutyryl-CoA epimerase: OCAR_5223.
- Propenoyl-CoA <=> Propanoyl-CoA. Propanoyl-CoA + NADP+ <=> Propenoyl-CoA + NADPH + H+ (R00919, EC 1.3.1.-). Catalysed by acrylyl-CoA reductase (NADPH): OCAR_6940.
- (S)-Methylmalonyl-CoA <=> (R)-Methylmalonyl-CoA. (R)-Methylmalonyl-CoA <=> (S)-Methylmalonyl-CoA (R02765, EC 5.1.99.1). Catalysed by methylmalonyl-CoA/ethylmalonyl-CoA epimerase: mce (OCAR_5939).
- 4-Hydroxybutyryl-CoA <=> Crotonoyl-CoA. 4-Hydroxybutyryl-CoA <=> Crotonoyl-CoA + H2O (R10782, EC 4.2.1.120). Catalysed by 4-hydroxybutyryl-CoA dehydratase / vinylacetyl-CoA-Delta-isomerase: OCAR_6245.
- Crotonoyl-CoA <=> (S)-3-Hydroxybutanoyl-CoA. (S)-3-Hydroxybutanoyl-CoA <=> Crotonoyl-CoA + H2O (R03026, EC 4.2.1.17). Catalysed by 3-hydroxyacyl-CoA dehydrogenase / enoyl-CoA hydratase / 3-hydroxybutyryl-CoA epimerase: OCAR_5223.
- (S)-3-Hydroxybutanoyl-CoA <=> Acetoacetyl-CoA. (S)-3-Hydroxybutanoyl-CoA + NAD+ <=> Acetoacetyl-CoA + NADH + H+ (R01975, EC 1.1.1.35). Catalysed by 3-hydroxyacyl-CoA dehydrogenase / enoyl-CoA hydratase / 3-hydroxybutyryl-CoA epimerase: OCAR_5223.
- Acetoacetyl-CoA <=> Acetyl-CoA. 2 Acetyl-CoA <=> CoA + Acetoacetyl-CoA (R00238, EC 2.3.1.16, 2.3.1.9). Catalysed by acetyl-CoA C-acetyltransferase: OCAR_4107, OCAR_4991, OCAR_5222, OCAR_7442.
- Catechol <=> 2-Hydroxymuconate semialdehyde. Catechol + Oxygen <=> 2-Hydroxymuconate semialdehyde (R00816, EC 1.13.11.2). Catalysed by catechol 2,3-dioxygenase: OCAR_4634.
- 2-Hydroxymuconate <=> gamma-Oxalocrotonate (R03966, EC 5.3.2.6). Catalysed by 4-oxalocrotonate tautomerase: OCAR_7220.
- 2-Hydroxy-2,4-pentadienoate <=> 4-Hydroxy-2-oxopentanoate. 2-Hydroxy-2,4-pentadienoate + H2O <=> 4-Hydroxy-2-oxopentanoate (R02601, EC 4.2.1.80). Catalysed by 2-keto-4-pentenoate hydratase: OCAR_4168.
- 4-Methylcatechol <=> 2-Hydroxy-5-methyl-cis,cis-muconic semialdehyde. 4-Methylcatechol + Oxygen <=> 2-Hydroxy-5-methyl-cis,cis-muconic semialdehyde (R05295, EC 1.13.11.2). Catalysed by catechol 2,3-dioxygenase: OCAR_4634.
- 2-Hydroxy-5-methyl-cis,cis-muconate <=> 2-Oxo-5-methyl-cis-muconate (R05389, EC 5.3.2.6). Catalysed by 4-oxalocrotonate tautomerase: OCAR_7220.
- Acetoacetyl-CoA <=> (R)-3-Hydroxybutanoyl-CoA. (R)-3-Hydroxybutanoyl-CoA + NADP+ <=> Acetoacetyl-CoA + NADPH + H+ (R01977, EC 1.1.1.36). Catalysed by acetoacetyl-CoA reductase: OCAR_4106, OCAR_4863.
- (2S)-Ethylmalonyl-CoA <=> (2R)-Ethylmalonyl-CoA (R09979, EC 5.1.99.1). Catalysed by methylmalonyl-CoA/ethylmalonyl-CoA epimerase: mce.
- Oxaloacetate + Acetyl-CoA <=> Citrate. Citrate + CoA <=> Acetyl-CoA + H2O + Oxaloacetate (R00351, EC 2.3.3.1, 2.3.3.5). Catalysed by citrate synthase: gltA (OCAR_5971); 2-methylcitrate synthase: OCAR_7075.
- Isocitrate <=> Oxalosuccinate. Isocitrate + NADP+ <=> Oxalosuccinate + NADPH + H+ (R01899, EC 1.1.1.42). Catalysed by isocitrate dehydrogenase: OCAR_5440.
- Oxalosuccinate <=> 2-Oxoglutarate. Oxalosuccinate <=> 2-Oxoglutarate + CO2 (R00268, EC 1.1.1.42). Catalysed by isocitrate dehydrogenase: OCAR_5440.
- 2-Oxoglutarate <=> L-Glutamate. L-Glutamate + NADP+ + H2O <=> 2-Oxoglutarate + Ammonia + NADPH + H+ (R00248, EC 1.4.1.13, 1.4.1.4). Catalysed by glutamate dehydrogenase (NADP+): OCAR_7049; glutamate synthase (NADPH) large chain: OCAR_4939; glutamate synthase (NADPH) small chain: OCAR_4938.
- 5-Oxopentanoate <=> Glutarate. 5-Oxopentanoate + NAD+ + H2O <=> Glutarate + NADH + H+ (R02401, EC 1.2.1.20). Catalysed by succinate-semialdehyde dehydrogenase / glutarate-semialdehyde dehydrogenase: OCAR_7071.
- Glutarate <=> Glutaryl-CoA. Glutarate + Succinyl-CoA <=> Glutaryl-CoA + Succinate (R13035, EC 2.8.3.-). Catalysed by glutaryl-CoA transferase: OCAR_5000.
- Glutaryl-CoA <=> Crotonoyl-CoA. Glutaryl-CoA + Electron-transferring flavoprotein <=> Crotonoyl-CoA + Reduced electron-transferring flavoprotein + CO2 (R02488, EC 1.3.8.6). Catalysed by glutaryl-CoA dehydrogenase: OCAR_6920.
- 5-Carboxy-2-pentenoyl-CoA <=> (3S)-3-Hydroxyadipyl-CoA. 5-Carboxy-2-pentenoyl-CoA + H2O <=> (3S)-3-Hydroxyadipyl-CoA (R06942, EC 4.2.1.17). Catalysed by 3-hydroxyacyl-CoA dehydrogenase / enoyl-CoA hydratase / 3-hydroxybutyryl-CoA epimerase: OCAR_5223.
- (3S)-3-Hydroxyadipyl-CoA <=> 3-Oxoadipyl-CoA. (3S)-3-Hydroxyadipyl-CoA + NAD+ <=> 3-Oxoadipyl-CoA + NADH + H+ (R06941, EC 1.1.1.157, 1.1.1.35). Catalysed by 3-hydroxybutyryl-CoA dehydrogenase: OCAR_4755; 3-hydroxyacyl-CoA dehydrogenase / enoyl-CoA hydratase / 3-hydroxybutyryl-CoA epimerase: OCAR_5223.
- 3-Oxoadipyl-CoA <=> Succinyl-CoA. Succinyl-CoA + Acetyl-CoA <=> CoA + 3-Oxoadipyl-CoA (R00829, EC 2.3.1.16). Catalysed by acetyl-CoA acyltransferase: OCAR_7442.
- Acetate <=> Acetyl-CoA. ATP + Acetate + CoA <=> AMP + Diphosphate + Acetyl-CoA (R00235, EC 6.2.1.1). Catalysed by acetyl-CoA synthetase: acsA (OCAR_4330).
- 10-Formyltetrahydrofolate <=> 5,10-Methenyltetrahydrofolate. 5,10-Methenyltetrahydrofolate + H2O <=> 10-Formyltetrahydrofolate + H+ (R01655, EC 3.5.4.9). Catalysed by methylenetetrahydrofolate dehydrogenase (NADP+) / methenyltetrahydrofolate cyclohydrolase: OCAR_4309.
- 5,10-Methenyltetrahydrofolate <=> 5,10-Methylenetetrahydrofolate. 5,10-Methylenetetrahydrofolate + NADP+ <=> 5,10-Methenyltetrahydrofolate + NADPH (R01220, EC 1.5.1.5). Catalysed by methylenetetrahydrofolate dehydrogenase (NADP+) / methenyltetrahydrofolate cyclohydrolase: OCAR_4309.
- 5,10-Methylenetetrahydrofolate <=> 5-Methyltetrahydrofolate. 5-Methyltetrahydrofolate + NAD+ <=> 5,10-Methylenetetrahydrofolate + NADH + H+ (R07168, EC 1.5.1.54). Catalysed by methylenetetrahydrofolate reductase (NADH): metF (OCAR_7438).
- Nicotinate <=> 6-Hydroxynicotinate. Nicotinate + H2O + 2 Ferricytochrome <=> 6-Hydroxynicotinate + 2 Ferrocytochrome + 2 H+ (R09473, EC 1.17.2.1). Catalysed by nicotinate dehydrogenase subunit A: OCAR_7508; nicotinate dehydrogenase subunit B: OCAR_7507.
- (2R)-3-Sulfolactate <=> 3-Sulfopyruvate. (2R)-3-Sulfolactate + NAD+ <=> 3-Sulfopyruvate + NADH + H+ (R07136, EC 1.1.1.37). Catalysed by malate dehydrogenase: OCAR_4581.
- L-Aspartate <=> 4-Phospho-L-aspartate. ATP + L-Aspartate <=> ADP + 4-Phospho-L-aspartate (R00480, EC 2.7.2.4). Catalysed by aspartate kinase: OCAR_4095.
- 4-Phospho-L-aspartate <=> L-Aspartate 4-semialdehyde. L-Aspartate 4-semialdehyde + Orthophosphate + NADP+ <=> 4-Phospho-L-aspartate + NADPH + H+ (R02291, EC 1.2.1.11). Catalysed by aspartate-semialdehyde dehydrogenase: asd (OCAR_4279).
- 3-Oxopropanoate <=> Acetyl-CoA. 3-Oxopropanoate + CoA + NAD+ <=> Acetyl-CoA + CO2 + NADH + H+ (R00705, EC 1.2.1.18, 1.2.1.27). Catalysed by malonate-semialdehyde dehydrogenase (acetylating) / methylmalonate-semialdehyde dehydrogenase: mmsA (OCAR_6889), mmsA (OCAR_7504).
- 3-Oxopropanoate <=> Acetyl-CoA. 3-Oxopropanoate + CoA + NADP+ <=> Acetyl-CoA + CO2 + NADPH + H+ (R00706, EC 1.2.1.18). Catalysed by malonate-semialdehyde dehydrogenase (acetylating) / methylmalonate-semialdehyde dehydrogenase: mmsA.
- Oxaloacetate <=> Phosphoenolpyruvate. ATP + Oxaloacetate <=> ADP + Phosphoenolpyruvate + CO2 (R00341, EC 4.1.1.49). Catalysed by phosphoenolpyruvate carboxykinase (ATP): pckA (OCAR_7573).
- 2-Oxo-2,3-dihydrofuran-5-acetate <=> 3-Oxoadipate. 2-Oxo-2,3-dihydrofuran-5-acetate + H2O <=> 3-Oxoadipate (R02991, EC 3.1.1.24). Catalysed by 3-oxoadipate enol-lactonase: pcaD (OCAR_5483).
- 3-(Methylthio)propanoyl-CoA <=> 3-(Methylthio)acryloyl-CoA. 3-(Methylthio)propanoyl-CoA + Acceptor <=> 3-(Methylthio)acryloyl-CoA + Reduced acceptor (R11130, EC 1.3.99.41). Catalysed by 3-(methylsulfanyl)propanoyl-CoA dehydrogenase: OCAR_6891.
- Toluene <=> Benzyl alcohol. Benzyl alcohol + 2 Oxidized ferredoxin + H2O <=> Toluene + Oxygen + 2 Reduced ferredoxin + 2 H+ (R02550, EC 1.14.15.26, 1.14.13.-). Catalysed by toluene monooxygenase electron transfer component: OCAR_6789.
- Nitrate <=> Nitrite. Nitrate + Hydroquinone <=> Nitrite + Quinone + H2O (R09497, EC 1.7.5.1). Catalysed by nitrate reductase / nitrite oxidoreductase, alpha subunit: OCAR_5043; nitrate reductase / nitrite oxidoreductase, beta subunit: narH; nitrate reductase gamma subunit: narI.
- Thiosulfate <=> Sulfate. Thiosulfate + 5 H2O + 8 Ferricytochrome c <=> 2 Sulfate + 8 Ferrocytochrome c + 10 H+ (R10151). Catalysed by L-cysteine S-thiosulfotransferase: OCAR_5185; L-cysteine S-thiosulfotransferase: OCAR_5182; S-sulfosulfanyl-L-cysteine sulfohydrolase: OCAR_5187; sulfane dehydrogenase subunit SoxC: OCAR_5180; sulfur-oxidizing protein SoxY: OCAR_5183; sulfur-oxidizing protein SoxZ: OCAR_5177, OCAR_5184; S-disulfanyl-L-cysteine oxidoreductase SoxD: OCAR_5181.
- Acetaldehyde <=> Acetate. Acetaldehyde + NAD+ + H2O <=> Acetate + NADH + H+ (R00710, EC 1.2.1.3). Catalysed by aldehyde dehydrogenase (NAD+): OCAR_5100.
- Acetate <=> Acetyl-CoA. ATP + Acetate + CoA <=> ADP + Acetyl-CoA + Orthophosphate (R00229, EC 6.2.1.13). Catalysed by acetate---CoA ligase (ADP-forming): OCAR_7352.
- Glycolate <=> Glyoxylate. Glycolate + Oxygen <=> Glyoxylate + Hydrogen peroxide (R00475, EC 1.1.3.15). Catalysed by glycolate dehydrogenase FAD-linked subunit: glcD (OCAR_7283); glycolate dehydrogenase FAD-binding subunit: OCAR_7282; glycolate dehydrogenase iron-sulfur subunit: OCAR_7281.
- Glycolate <=> Glyoxylate. Glycolate + Acceptor <=> Glyoxylate + Reduced acceptor (R00476, EC 1.1.99.14). Catalysed by glycolate dehydrogenase FAD-linked subunit: glcD; glycolate dehydrogenase FAD-binding subunit: OCAR_7282; glycolate dehydrogenase iron-sulfur subunit: OCAR_7281.
- Glycolate <=> Glyoxylate. Glycolate + NAD+ <=> Glyoxylate + NADH + H+ (R00717, EC 1.1.1.26). Catalysed by glyoxylate reductase: OCAR_4494.
